Nucleotide interconversion in Escherichia coli EC4439
Subsystem of AGORA2 Escherichia coli EC4439, a genome-scale metabolic model of Escherichia coli EC4439, version 2.01. It holds 86 reactions and 72 genes.

- 2,3-cyclic UMP(1-) + Water -> 3-UMP(2-) + proton in the cytosol. 2,3-Cyclic UMP 3-nucleotidohydrolase (EC 3.1.4.16), encoded by ECEC4439_RS01600. MetaNetX MNXR34.
- 2,3-Cyclic CMP + Water -> 3-cmp + proton in the cytosol. 2,3-Cyclic CMP 3-nucleotidohydrolase (EC 3.1.4.16), encoded by ECEC4439_RS01600. MetaNetX MNXR35.
- 2,3-Cyclic AMP + Water -> 3-AMP(2-) + proton in the cytosol. 2,3-Cyclic AMP 3-nucleotidohydrolase (EC 3.1.4.16), encoded by ECEC4439_RS01600. MetaNetX MNXR36.
- 2,3-Cyclic GMP + Water -> 3-GMP + proton in the cytosol. 2,3-Cyclic GMP 3-nucleotidohydrolase (EC 3.1.4.16), encoded by ECEC4439_RS01600. MetaNetX MNXR37.
- AMP + ATP <-> 2 ADP in the cytosol. Adenylate Kinase (EC 2.7.4.3), encoded by 1005531.3.512_17.peg. Rhea 12976; KEGG R00127; MetaNetX MNXR95450.
- AMP + GTP <-> ADP + GDP in the cytosol. Adentylate Kinase (GTP) (EC 2.7.4.10, 2.7.4.4), encoded by 1005531.3.512_17.peg. MetaNetX MNXR95452.
- ATP -> 3,5-cyclic AMP(1-) + Diphosphate in the cytosol. Adenylate Cyclase (EC 4.6.1.1), encoded by (WP_000281680.1 or ECEC4439_RS03690 or ECEC4439_RS07570) or (ECEC4439_RS03690 or ECEC4439_RS07570 or WP_000281680.1). Rhea 15392; KEGG R00089; MetaNetX MNXR95444.
- 3,5-cyclic AMP(1-) + Water -> AMP + proton in the cytosol. 3, 5-Cyclic-Nucleotide Phosphodiesterase (EC 3.1.4.17, 3.1.4.53), encoded by ECEC4439_RS07650. Rhea 25280; KEGG R00191; MetaNetX MNXR95886.
- ADPribose + Water -> AMP + 2 proton + alpha-D-Ribose 5-phosphate in the cytosol. ADPribose Diphosphatase (EC 3.6.1.13), encoded by ECEC4439_RS07640 or WP_000917117.1. MetaNetX MNXR95480.
- AMP + Water -> Adenine + alpha-D-Ribose 5-phosphate in the cytosol. AMP nucleosidase (EC 3.2.2.4), encoded by ECEC4439_RS13510 or WP_001060244.1. MetaNetX MNXR68363.
- Adenine + Water + proton -> Hypoxanthine + Ammonium in the cytosol. adenine deaminase (EC 3.5.4.2), encoded by WP_001065705.1 or ECEC4439_RS04360. Rhea 23691; KEGG R01244; MetaNetX MNXR95443.
- Water + Hypoxanthine + Nicotinamide adenine dinucleotide -> proton + Nicotinamide adenine dinucleotide - reduced + Xanthine in the cytosol. hypoxanthine dehydrogenase (EC 1.17.1.4), encoded by ECEC4439_RS23890 or ECEC4439_RS08495 or ECEC4439_RS08490 or ECEC4439_RS08485. Rhea 24673; KEGG R01768; MetaNetX MNXR100747.
- hydrogenphosphate + xanthosine <-> alpha-D-Ribose 1-phosphate + Xanthine in the cytosol. Purine-Nucleoside Phosphorylase (Xanthosine) (EC 2.4.2.-, 2.4.2.1), encoded by ECEC4439_RS00850 or WP_000224877.1. Rhea 27641; KEGG R02297; MetaNetX MNXR103349.
- Adenosine + hydrogenphosphate <-> Adenine + alpha-D-Ribose 1-phosphate in the cytosol. Purine-Nucleoside Phosphorylase (Adenosine) (EC 2.4.2.1), encoded by ECEC4439_RS00850 or WP_000224877.1. Rhea 27645; KEGG R01561; MetaNetX MNXR103343.
- P(1),P(4)-bis(5-adenosyl) tetraphosphate(4-) + Water -> 2 ADP + 2 proton in the cytosol. Ap4A hydrolase (EC 3.6.1.41), encoded by ECEC4439_RS25170. MetaNetX MNXR734.
- Water + adenosine 3,5-bismonophosphate(4-) -> AMP + hydrogenphosphate in the cytosol. 3, 5-Bisphosphate Nucleotidase (EC 3.1.3.7, 3.1.3.97), encoded by ECEC4439_RS01595. Rhea 10043; KEGG R00188; MetaNetX MNXR96321.
- 3,5-Cyclic nucleotide + Water <-> Nucleoside 5-phosphate in the cytosol. 3,5-Cyclic-nucleotide 5-nucleotidohydrolase, encoded by ECEC4439_RS07650.
- ATP + Cytidine -> ADP + CMP + proton in the cytosol. ATPcytidine 5-Phosphotransferase (EC 2.7.1.213, 2.7.1.48), encoded by ECEC4439_RS12895 or WP_001295424.1 or (ECEC4439_RS08845 or WP_000808390.1). Rhea 24677; KEGG R00513; MetaNetX MNXR97041.
- Cytidine + GTP -> CMP + GDP + proton in the cytosol. cytidine kinase (GTP) (EC 2.7.1.213, 2.7.1.48), encoded by ECEC4439_RS12895 or WP_001295424.1 or (ECEC4439_RS08845 or WP_000808390.1). Rhea 28165; KEGG R00517; MetaNetX MNXR97042.
- ATP + CMP <-> ADP + CDP in the cytosol. Cytidylate Kinase (CMP) (EC 2.7.4.14, 2.7.4.25), encoded by WP_000125016.1 or ECEC4439_RS20600. Rhea 11603; KEGG R00512; MetaNetX MNXR97047.
- AMP + CTP <-> ADP + CDP in the cytosol. adenylate kinase (CTP), encoded by 1005531.3.512_17.peg.
- ATP + CDP <-> ADP + CTP in the cytosol. Nucleoside-Diphosphate Kinase (ATP:CDP) (EC 2.7.4.6), encoded by ECEC4439_RS10115 or WP_000963837.1. Rhea 25240; KEGG R00570; MetaNetX MNXR101936.
- CTP + Water + proton -> Ammonium + UTP in the cytosol. dCTP deaminase (EC 3.5.4.13), encoded by ECEC4439_RS12900 or WP_001234777.1. MetaNetX MNXR82167.
- ATP + Ammonium + UTP -> ADP + CTP + 2 proton + hydrogenphosphate in the cytosol. CTP Synthase (NH3) (EC 6.3.4.2), encoded by ECEC4439_RS08960 or (WP_000207678.1 or ECEC4439_RS06985). Rhea 16600; KEGG R00571; MetaNetX MNXR96944.
- CTP + Reduced thioredoxin -> dCTP + Water + Oxidized thioredoxin in the cytosol. ribonucleoside-triphosphate reductase (CTP) (EC 1.17.4.2), encoded by ECEC4439_RS01490. KEGG R02022; MetaNetX MNXR104076.
- AMP + dCTP <-> ADP + dCDP in the cytosol. adenylate kinase (dCTP), encoded by 1005531.3.512_17.peg.
- ATP + dCMP <-> ADP + dCDP in the cytosol. Cytidylate Kinase (dCMP) (EC 2.7.4.13, 2.7.4.14, 2.7.4.25), encoded by WP_000125016.1 or ECEC4439_RS20600. Rhea 25097; KEGG R01665; MetaNetX MNXR97053.
- ATP + dCDP <-> ADP + dCTP in the cytosol. Nucleoside-Diphosphate Kinase (ATP:dCDP) (EC 2.7.4.6), encoded by ECEC4439_RS10115 or WP_000963837.1. Rhea 27681; KEGG R02326; MetaNetX MNXR101939.
- dCTP + Water + proton -> dUTP + Ammonium in the cytosol. dCTP deaminase (EC 3.5.4.13), encoded by ECEC4439_RS12900 or WP_001234777.1. Rhea 22683; KEGG R02325; MetaNetX MNXR97201.
- AMP + dUTP <-> ADP + dUDP in the cytosol. adenylate kinase (dUTP), encoded by 1005531.3.512_17.peg.
- ATP + dUDP <-> ADP + dUTP in the cytosol. Nucleoside-Diphosphate Kinase (ATP:dUDP) (EC 2.7.4.6), encoded by ECEC4439_RS10115 or WP_000963837.1. Rhea 28585; KEGG R02331; MetaNetX MNXR101938.
- ATP + dUMP <-> ADP + dUDP in the cytosol. ATP:dUMP Phosphotransferase (EC 3.2.1.18), encoded by ECEC4439_RS04650 or ECEC4439_RS02180 or WP_001301691.1. MetaNetX MNXR70065.
- Cytidine + UTP -> CMP + proton + UDP in the cytosol. UTPcytidine 5-phosphotransferase (EC 2.7.1.48), encoded by ECEC4439_RS12895 or WP_001295424.1 or (ECEC4439_RS08845 or WP_000808390.1). MetaNetX MNXR73672.
- ATP + UDP <-> ADP + UTP in the cytosol. Nucleoside-Diphosphate Kinase (ATP:UDP) (EC 2.7.4.6), encoded by 1005531.3.3151_16.peg. Rhea 25101; KEGG R00156; MetaNetX MNXR101935.
- Reduced thioredoxin + UTP -> dUTP + Water + Oxidized thioredoxin in the cytosol. ribonucleoside-triphosphate reductase (UTP) (EC 1.17.4.2), encoded by ECEC4439_RS01490. KEGG R02023; MetaNetX MNXR104079.
- AMP + UTP <-> ADP + UDP in the cytosol. Uridine triphosphate:AMP phosphotransferase (EC 2.7.4.10), encoded by 1005531.3.512_17.peg. MetaNetX MNXR73615.
- CDP + Reduced thioredoxin -> dCDP + Water + Oxidized thioredoxin in the cytosol. Ribonucleoside-Diphosphate Reductase (CDP) (EC 1.17.4.1), encoded by ECEC4439_RS11760 or (ECEC4439_RS09475 and ECEC4439_RS09470 and ECEC4439_RS09480) or ECEC4439_RS11765. KEGG R02024; MetaNetX MNXR104064.
- ATP + dGMP <-> ADP + dGDP in the cytosol. Deoxyguanylate Kinase (dGMP:ATP) (EC 2.7.4.12, 2.7.4.13, 2.7.4.8), encoded by (ECEC4439_RS02180 or WP_001301691.1 or ECEC4439_RS04650) or (ECEC4439_RS04650 or WP_001301691.1 or ECEC4439_RS02180). Rhea 12700; KEGG R02090; MetaNetX MNXR97320.
- AMP + dGTP <-> ADP + dGDP in the cytosol. adenylate kinase (dGTP), encoded by 1005531.3.512_17.peg.
- ATP + dGDP <-> ADP + dGTP in the cytosol. Nucleoside-Diphosphate Kinase (ATP:dGDP) (EC 2.7.4.6), encoded by ECEC4439_RS10115 or WP_000963837.1. Rhea 27693; KEGG R01857; MetaNetX MNXR96118.
- dGTP + Water -> Deoxyguanosine + triphosphate(5-) in the cytosol. Nucleoside triphosphate tripolyhydrolase (EC 3.1.5.1), encoded by WP_000057080.1. MetaNetX MNXR69563.
- AMP + triphosphate(5-) <-> ADP + Diphosphate in the cytosol. adenylate kinase (Inorganic triphosphate) (EC 2.7.4.3), encoded by ECEC4439_RS22885 or WP_001220233.1. MetaNetX MNXR480.
- ATP + Deoxyuridine -> ADP + dUMP + proton in the cytosol. Deoxyuridine Kinase (ATP:Deoxyuridine) (EC 2.7.1.145, 2.7.1.21), encoded by (ECEC4439_RS17650 or WP_000068079.1) or WP_001173673.1. Rhea 28209; KEGG R02099; MetaNetX MNXR97817.
- dUMP + 5,10-Methylenetetrahydrofolate -> 7,8-Dihydrofolate + dTMP in the cytosol. Thymidylate Synthase (EC 2.1.1.45), encoded by 1005531.3.3459_20.peg. KEGG R02101; MetaNetX MNXR104889.
- ATP + dTMP -> ADP + dTDP in the cytosol. DTMP Kinase (EC 2.7.4.12, 2.7.4.13, 2.7.4.9), encoded by ECEC4439_RS18785 or WP_001256997.1. Rhea 13520; KEGG R02094; MetaNetX MNXR97804.
- AMP + dTTP <-> ADP + dTDP in the cytosol. adenylate kinase (dTTP), encoded by 1005531.3.512_17.peg.
- ATP + dTDP <-> ADP + dTTP in the cytosol. Nucleoside-Diphosphate Kinase (ATP:dTDP) (EC 2.7.4.6), encoded by ECEC4439_RS10115 or WP_000963837.1. Rhea 27685; KEGG R02093; MetaNetX MNXR101937.
- Deoxyuridine + hydrogenphosphate <-> 2-Deoxy-D-ribose 1-phosphate + uracil in the cytosol. Deoxyuridine Phosphorylase (EC 2.4.2.1, 2.4.2.2, 2.4.2.3, 2.4.2.4), encoded by ECEC4439_RS00850 or WP_000224877.1. Rhea 22827; KEGG R02484; MetaNetX MNXR97818.
- Guanosine 3-diphosphate 5-triphosphate + Water -> proton + hydrogenphosphate + Guanosine 3,5-bis(diphosphate) in the cytosol. guanosine-5-triphosphate,3-diphosphate diphosphatase (EC 3.6.1.40), encoded by ECEC4439_RS03840 or WP_001295254.1. MetaNetX MNXR69191.
- Water + Guanosine 3,5-bis(diphosphate) -> GDP + Diphosphate in the cytosol. guanosine-3,5-bis(diphosphate) 3-diphosphatase (EC 3.1.7.2), encoded by ECEC4439_RS04640 or ECEC4439_RS08940. MetaNetX MNXR69771.
- Water + Inosine -> Hypoxanthine + D-ribose in the cytosol. Inosine hydrolase (EC 3.2.2.8), encoded by ECEC4439_RS12075 or ECEC4439_RS25280. MetaNetX MNXR69281.
- ATP + GDP <-> ADP + GTP in the cytosol. Nucleoside-Diphosphate Kinase (ATP:GDP) (EC 2.7.4.6), encoded by ECEC4439_RS10115 or WP_000963837.1. Rhea 27689; KEGG R00330; MetaNetX MNXR96119.
- ATP + dIDP <-> ADP + dITP(4-) in the cytosol. Nucleoside-Diphosphate Kinase (ATP:DIDP) (EC 2.7.4.6), encoded by WP_000963837.1. Rhea 30942; KEGG R03530; MetaNetX MNXR101934.
- ATP + Nucleoside phosphate <-> ADP + Nucleoside diphosphate in the cytosol. ATP:nucleoside-phosphate phosphotransferase, encoded by ECEC4439_RS04650 or WP_001301691.1 or ECEC4439_RS02180.
- dAMP(2-) + Water -> 2-deoxyadenosine + hydrogenphosphate in the cytosol. 5-Nucleotidase (dAMP) (EC 3.1.3.5, 3.1.3.89), encoded by ECEC4439_RS22855. Rhea 29374; KEGG R02088; MetaNetX MNXR102036.
- 2-deoxyadenosine + Water + proton -> Deoxyinosine + Ammonium in the cytosol. Deoxyadenosine Deaminase (EC 3.5.4.4), encoded by ECEC4439_RS15415 or WP_000567512.1. Rhea 28193; KEGG R02556; MetaNetX MNXR97076.
- AMP + Water -> Adenosine + hydrogenphosphate in the cytosol. 5-Nucleotidase (AMP) (EC 3.1.3.5), encoded by ECEC4439_RS22855. Rhea 29378; KEGG R00183; MetaNetX MNXR102037.
- Adenosine + ATP -> ADP + AMP + proton in the cytosol. Adenosine Kinase (EC 2.7.1.20, 2.7.1.74), encoded by WP_001269520.1 or ECEC4439_RS24920. Rhea 20827; KEGG R00185; MetaNetX MNXR95456.
- dGMP + Water -> Deoxyguanosine + hydrogenphosphate in the cytosol. 5-Nucleotidase (dGMP) (EC 3.1.3.5, 3.1.3.89), encoded by ECEC4439_RS22855. Rhea 29382; KEGG R01968; MetaNetX MNXR102038.
- 3,5-cyclic GMP(1-) + Water -> GMP + proton in the cytosol. 3, 5-Cyclic-Nucleotide Phosphodiesterase (EC 3.1.4.17, 3.1.4.35), encoded by ECEC4439_RS07650. Rhea 16960; KEGG R01234; MetaNetX MNXR100078.
- ATP + GMP <-> ADP + GDP in the cytosol. Guanylate Kinase (GMP:ATP) (EC 2.7.4.8), encoded by (ECEC4439_RS02180 or WP_001301691.1 or ECEC4439_RS04650) or (ECEC4439_RS04650 or ECEC4439_RS02180 or WP_001301691.1). Rhea 20783; KEGG R00332; MetaNetX MNXR100144.
- dATP + GMP <-> dADP + GDP in the cytosol. guanylate kinase (GMPdATP) (EC 2.7.4.8), encoded by WP_001301691.1 or ECEC4439_RS02180 or ECEC4439_RS04650. MetaNetX MNXR69139.
- AMP + dATP <-> ADP + dADP in the cytosol. adenylate kinase (dATP), encoded by 1005531.3.512_17.peg.
- ATP + dADP <-> ADP + dATP in the cytosol. Nucleoside-Diphosphate Kinase (ATP:dADP) (EC 2.7.4.6), encoded by ECEC4439_RS10115 or WP_000963837.1. Rhea 27677; KEGG R01137; MetaNetX MNXR101940.
- ATP + dAMP(2-) <-> ADP + dADP in the cytosol. ATP:AMP Phosphotransferase Ec:2.7.4.11, encoded by ECEC4439_RS22885 or WP_001220233.1. MetaNetX MNXR68634.
- GMP + 2 proton + Nicotinamide adenine dinucleotide phosphate - reduced -> IMP + Nicotinamide adenine dinucleotide phosphate + Ammonium in the cytosol. GMP Reductase (EC 1.7.1.7), encoded by 1005531.3.82.peg. Rhea 17188; KEGG R01134; MetaNetX MNXR100382.
- L-aspartate + GTP + IMP -> N6-(1,2-Dicarboxyethyl)-AMP + GDP + 2 proton + hydrogenphosphate in the cytosol. Adenylosuccinate Synthase (EC 6.3.4.4), encoded by 1005531.3.4929.peg. Rhea 15756; KEGG R01135; MetaNetX MNXR95495.
- Water + IMP + Nicotinamide adenine dinucleotide -> proton + Nicotinamide adenine dinucleotide - reduced + Xanthosine 5-phosphate in the cytosol. IMP Dehydrogenase (EC 1.1.1.205), encoded by 1005531.3.3140_19.peg. Rhea 11711; KEGG R01130; MetaNetX MNXR100830.
- ATP + L-glutamine + Water + Xanthosine 5-phosphate -> AMP + L-glutamate + GMP + 2 proton + Diphosphate in the cytosol. GMP Synthase (EC 6.3.5.2), encoded by 1005531.3.3141_17.peg. Rhea 11683; KEGG R01231; MetaNetX MNXR100384.
- GMP + Water -> Guanosine + hydrogenphosphate in the cytosol. 5-Nucleotidase (GMP) (EC 3.1.3.5), encoded by ECEC4439_RS22855. Rhea 27717; KEGG R01227; MetaNetX MNXR100381.
- Guanosine + Water -> Guanine + D-ribose in the cytosol. Guanosine ribohydrolase (EC 3.2.2.1), encoded by ECEC4439_RS25280 or ECEC4439_RS12075. MetaNetX MNXR69180.
- ATP + Guanosine -> ADP + GMP + proton in the cytosol. guanosine kinase (EC 2.7.1.73), encoded by ECEC4439_RS22870. MetaNetX MNXR2817.
- Guanosine + Water + proton <-> Ammonium + xanthosine in the cytosol. Guanosine Aminohydrolase (EC 3.5.4.15), encoded by ECEC4439_RS13090. KEGG R02145; MetaNetX MNXR105466.
- Water + xanthosine -> D-ribose + Xanthine in the cytosol. Xanthosine hydrolase (EC 3.2.2.8), encoded by ECEC4439_RS25280 or ECEC4439_RS12075. MetaNetX MNXR70077.
- Water + Xanthosine 5-phosphate -> hydrogenphosphate + xanthosine in the cytosol. 5-Nucleotidase (XMP) (EC 3.1.3.5), encoded by ECEC4439_RS22855. Rhea 28533; KEGG R02719; MetaNetX MNXR102029.
- ADP + Reduced thioredoxin -> dADP + Water + Oxidized thioredoxin in the cytosol. Ribonucleoside-Diphosphate Reductase (ADP) (EC 1.17.4.1), encoded by ECEC4439_RS11760 or (ECEC4439_RS09475 and ECEC4439_RS09470 and ECEC4439_RS09480) or ECEC4439_RS11765. KEGG R02017; MetaNetX MNXR104060.
- GDP + Reduced thioredoxin -> dGDP + Water + Oxidized thioredoxin in the cytosol. Ribonucleoside-Diphosphate Reductase (GDP) (EC 1.17.4.1), encoded by ECEC4439_RS11760 or (ECEC4439_RS09480 and ECEC4439_RS09470 and ECEC4439_RS09475) or ECEC4439_RS11765. KEGG R02019; MetaNetX MNXR104062.
- Reduced thioredoxin + UDP -> dUDP + Water + Oxidized thioredoxin in the cytosol. Ribonucleoside-Diphosphate Reductase (UDP) (EC 1.17.4.1), encoded by ECEC4439_RS11760 or (ECEC4439_RS09475 and ECEC4439_RS09470 and ECEC4439_RS09480) or ECEC4439_RS11765. KEGG R02018; MetaNetX MNXR104066.
- ATP + Reduced thioredoxin -> dATP + Water + Oxidized thioredoxin in the cytosol. ribonucleoside-triphosphate reductase (ATP) (EC 1.17.4.2), encoded by ECEC4439_RS01490. KEGG R02014; MetaNetX MNXR104070.
- GTP + Reduced thioredoxin -> dGTP + Water + Oxidized thioredoxin in the cytosol. ribonucleoside-triphosphate reductase (GTP) (EC 1.17.4.2), encoded by ECEC4439_RS01490. KEGG R02020; MetaNetX MNXR104073.
- ATP + proton + sulfate -> 5-adenylyl sulfate(2-) + Diphosphate in the cytosol. Sulfate Adenylyltransferase (EC 2.7.7.4), encoded by 1005531.3.3374_9.peg or 1005531.3.3375_10.peg. KEGG R00529; MetaNetX MNXR104240.
- 5-adenylyl sulfate(2-) + ATP -> ADP + proton + Phosphoadenosine phosphosulfate in the cytosol. Adenylyl-Sulfate Kinase (EC 2.7.1.25), encoded by 1005531.3.3373.peg. Rhea 24155; KEGG R00509; MetaNetX MNXR95159.
- ATP + Thymidine -> ADP + dTMP + proton in the cytosol. Thymidine Kinase (ATP:Thymidine) (EC 2.7.1.145, 2.7.1.21), encoded by (ECEC4439_RS17650 or WP_000068079.1) or WP_001173673.1. KEGG R01567; MetaNetX MNXR104885.
- ATP + UMP <-> ADP + UDP in the cytosol. UMP Kinase (EC 2.7.4.14, 2.7.4.22, 2.7.4.4), encoded by (WP_001220233.1 or ECEC4439_RS22885) or (ECEC4439_RS02180 or WP_001301691.1 or ECEC4439_RS04650). KEGG R00158; MetaNetX MNXR105118.
- Cytidine + ITP(3-) -> CMP + proton + IDP(3-) in the cytosol. ITPcytidine 5-phosphotransferase (EC 2.7.4.14), encoded by (ECEC4439_RS20600 or WP_000125016.1) or (WP_000808390.1 or ECEC4439_RS08845). MetaNetX MNXR73711.
- ATP + IDP(3-) <-> ADP + ITP(3-) in the cytosol. Nucleoside-Diphosphate Kinase (ATP:IDP) (EC 2.7.4.6), encoded by ECEC4439_RS10115 or WP_000963837.1. Rhea 30350; KEGG R00722; MetaNetX MNXR101941.

Genes: ECEC4439_RS01600, WP_001065705.1, ECEC4439_RS04360, 1005531.3.512_17.peg, ECEC4439_RS22885, WP_001220233.1, WP_000281680.1, ECEC4439_RS03690, ECEC4439_RS07570, WP_001269520.1, ECEC4439_RS24920, ECEC4439_RS07640, WP_000917117.1, 1005531.3.3373.peg, 1005531.3.4929.peg, ECEC4439_RS13510, WP_001060244.1, ECEC4439_RS25170, ECEC4439_RS01595, ECEC4439_RS07650, ECEC4439_RS08960, WP_000207678.1, ECEC4439_RS06985, ECEC4439_RS12895, WP_001295424.1, ECEC4439_RS08845, WP_000808390.1, ECEC4439_RS20600, WP_000125016.1, ECEC4439_RS15415, WP_000567512.1, ECEC4439_RS12900, WP_001234777.1, ECEC4439_RS02180, WP_001301691.1, ECEC4439_RS04650, ECEC4439_RS18785, WP_001256997.1, ECEC4439_RS17650, WP_000068079.1, WP_001173673.1, ECEC4439_RS00850, WP_000224877.1, 1005531.3.82.peg, 1005531.3.3141_17.peg, ECEC4439_RS25280, ECEC4439_RS12075, ECEC4439_RS22870, ECEC4439_RS03840, WP_001295254.1, ECEC4439_RS23890, ECEC4439_RS08495, ECEC4439_RS08490, ECEC4439_RS08485, 1005531.3.3140_19.peg, ECEC4439_RS10115, WP_000963837.1, 1005531.3.3151_16.peg, ECEC4439_RS22855, WP_000057080.1, ECEC4439_RS04640, ECEC4439_RS08940, ECEC4439_RS11760, ECEC4439_RS09475, ECEC4439_RS09470, ECEC4439_RS09480, ECEC4439_RS11765, ECEC4439_RS01490, 1005531.3.3374_9.peg, 1005531.3.3375_10.peg, 1005531.3.3459_20.peg, ECEC4439_RS13090